# Biosynthesis of nucleotide sugars - Stieleria maiorica
KEGG pathway smam01250
Organism: Stieleria maiorica (Prokaryotes > Bacteria > Planctomycetota > Stieleria)
The steps and any description are KEGG's general ones. This genome's genes are matched to them by orthology.
Class: Pathway map

CMP-KDO biosynthesis, ribulose-5P => CMP-KDO (module M00063, complete in this genome)
(1) D-Ribulose 5-phosphate => D-Arabinose 5-phosphate. D-Arabinose 5-phosphate <=> D-Ribulose 5-phosphate (R01530, EC 5.3.1.13). Catalysed by arabinose-5-phosphate isomerase: kdsD (Mal15_40460).
(2) D-Arabinose 5-phosphate => 3-Deoxy-D-manno-octulosonate 8-phosphate. 3-Deoxy-D-manno-octulosonate 8-phosphate + Orthophosphate <=> Phosphoenolpyruvate + D-Arabinose 5-phosphate + H2O (R03254, EC 2.5.1.55). Catalysed by 2-dehydro-3-deoxyphosphooctonate aldolase (KDO 8-P synthase): kdsA (Mal15_10340).
(3) 3-Deoxy-D-manno-octulosonate 8-phosphate => 3-Deoxy-D-manno-octulosonate. 3-Deoxy-D-manno-octulosonate 8-phosphate + H2O <=> 3-Deoxy-D-manno-octulosonate + Orthophosphate (R03350, EC 3.1.3.45). Catalysed by 3-deoxy-D-manno-octulosonate 8-phosphate phosphatase (KDO 8-P phosphatase): kdsC (Mal15_40470).
(4) 3-Deoxy-D-manno-octulosonate => CMP-3-deoxy-D-manno-octulosonate. CTP + 3-Deoxy-D-manno-octulosonate <=> Diphosphate + CMP-3-deoxy-D-manno-octulosonate (R03351, EC 2.7.7.38). Catalysed by 3-deoxy-manno-octulosonate cytidylyltransferase (CMP-KDO synthetase): kpsU (Mal15_61350).

UDP-Glc biosynthesis, Glc => UDP-Glc (module M00549, complete in this genome)
(1) alpha-D-Glucose => alpha-D-Glucose 6-phosphate. ATP + alpha-D-Glucose <=> ADP + alpha-D-Glucose 6-phosphate (R01786, EC 2.7.1.2). Catalysed by glucokinase: mak (Mal15_24680), glcK_1 (Mal15_43550), glcK_2 (Mal15_50410), glcK_3 (Mal15_65980).
(2) alpha-D-Glucose 6-phosphate => D-Glucose 1-phosphate. D-Glucose 1-phosphate <=> alpha-D-Glucose 6-phosphate (R00959, EC 5.4.2.2). Catalysed by phosphoglucomutase: pgm (Mal15_04210), pgcA (Mal15_10450).
(3) D-Glucose 1-phosphate => UDP-glucose. UTP + D-Glucose 1-phosphate <=> Diphosphate + UDP-glucose (R00289, EC 2.7.7.9). Catalysed by UTP--glucose-1-phosphate uridylyltransferase: Mal15_27420, gtaB (Mal15_54580).

GDP-Man biosynthesis, Fru-6P => GDP-Man (module M01000, complete in this genome)
(1) D-Fructose 6-phosphate <=> D-Mannose 6-phosphate. D-Mannose 6-phosphate <=> D-Fructose 6-phosphate (R00772, EC 5.3.1.8). Catalysed by mannose-6-phosphate isomerase: gmuF (Mal15_57080).
(2) D-Mannose 6-phosphate <=> D-Mannose 1-phosphate (R01818, EC 5.4.2.8). Catalysed by phosphomannomutase: glmM (Mal15_10440).
(3) D-Mannose 1-phosphate => GDP-mannose. GTP + D-Mannose 1-phosphate <=> Diphosphate + GDP-mannose (R00885, EC 2.7.7.13). Catalysed by mannose-1-phosphate guanylyltransferase: manC (Mal15_08410).

GDP-L-Fuc biosynthesis, GDP-Man => GDP-L-Fuc (module M01016, complete in this genome)
(1) GDP-mannose => GDP-4-dehydro-6-deoxy-D-mannose. GDP-mannose <=> GDP-4-dehydro-6-deoxy-D-mannose + H2O (R00888, EC 4.2.1.47). Catalysed by GDPmannose 4,6-dehydratase: gmd_1 (Mal15_27860), gmd_2 (Mal15_35600), gmd_3 (Mal15_51180), gmd_4 (Mal15_51190).
(2) GDP-4-dehydro-6-deoxy-D-mannose => GDP-L-fucose. GDP-L-fucose + NADP+ <=> GDP-4-dehydro-6-deoxy-D-mannose + NADPH + H+ (R05692, EC 1.1.1.271). Catalysed by GDP-L-fucose synthase: fcl (Mal15_27870).

UDP-MurNAc biosynthesis, Fru-6P => UDP-MurNAc (module M00995, partly present)
(1) D-Fructose 6-phosphate => D-Glucosamine 6-phosphate. L-Glutamine + D-Fructose 6-phosphate <=> L-Glutamate + D-Glucosamine 6-phosphate (R00768, EC 2.6.1.16). Catalysed by glutamine---fructose-6-phosphate transaminase (isomerizing): glmS (Mal15_07850).
(2) D-Glucosamine 6-phosphate => alpha-D-Glucosamine 1-phosphate. Reaction R02060. No gene is listed for this step.
(3) alpha-D-Glucosamine 1-phosphate => N-Acetyl-alpha-D-glucosamine 1-phosphate. Acetyl-CoA + alpha-D-Glucosamine 1-phosphate <=> CoA + N-Acetyl-alpha-D-glucosamine 1-phosphate (R05332, EC 2.3.1.157). Catalysed by bifunctional UDP-N-acetylglucosamine pyrophosphorylase / glucosamine-1-phosphate N-acetyltransferase: glmU_2 (Mal15_53500).
(4) N-Acetyl-alpha-D-glucosamine 1-phosphate => UDP-N-acetyl-alpha-D-glucosamine. UTP + N-Acetyl-alpha-D-glucosamine 1-phosphate <=> Diphosphate + UDP-N-acetyl-alpha-D-glucosamine (R00416, EC 2.7.7.23). Catalysed by bifunctional UDP-N-acetylglucosamine pyrophosphorylase / glucosamine-1-phosphate N-acetyltransferase: glmU_2.
(5) UDP-N-acetyl-alpha-D-glucosamine => UDP-N-acetyl-3-(1-carboxyvinyl)-D-glucosamine. Reaction R00660. No gene is listed for this step.
(6) UDP-N-acetyl-3-(1-carboxyvinyl)-D-glucosamine => UDP-N-acetylmuramate. UDP-N-acetylmuramate + NAD+ <=> UDP-N-acetyl-3-(1-carboxyvinyl)-D-glucosamine + NADH + H+ (R03191, EC 1.3.1.98). Catalysed by UDP-N-acetylmuramate dehydrogenase: murB (Mal15_67780). Alternatively: UDP-N-acetylmuramate + NADP+ <=> UDP-N-acetyl-3-(1-carboxyvinyl)-D-glucosamine + NADPH + H+ (R03192, EC 1.3.1.98). Catalysed by UDP-N-acetylmuramate dehydrogenase: murB.

dTDP-L-Rha biosynthesis, Glc-1P => dTDP-L-Rha (module M00793, partly present)
(1) D-Glucose 1-phosphate => dTDP-glucose. dTTP + D-Glucose 1-phosphate <=> Diphosphate + dTDP-glucose (R02328, EC 2.7.7.24). Catalysed by glucose-1-phosphate thymidylyltransferase: rmlA2 (Mal15_52510).
(2) dTDP-glucose => dTDP-4-oxo-6-deoxy-D-glucose. dTDP-glucose <=> dTDP-4-oxo-6-deoxy-D-glucose + H2O (R06513, EC 4.2.1.46). Catalysed by dTDP-glucose 4,6-dehydratase: rffG (Mal15_52520).
(3) dTDP-4-oxo-6-deoxy-D-glucose => dTDP-4-dehydro-beta-L-rhamnose. Reaction R06514. No gene is listed for this step.
(4) dTDP-4-dehydro-beta-L-rhamnose => dTDP-L-rhamnose. Reaction R02777. No gene is listed for this step.

UDP-Xyl/L-Ara biosynthesis, UDP-Glc => UDP-Xyl => UDP-L-Ala (module M00997, partly present)
(1) UDP-glucose => UDP-glucuronate. UDP-glucose + H2O + 2 NAD+ <=> UDP-glucuronate + 2 NADH + 2 H+ (R00286, EC 1.1.1.22). Catalysed by UDPglucose 6-dehydrogenase: tuaD (Mal15_27880).
(2) UDP-glucuronate => UDP-D-xylose. UDP-glucuronate <=> UDP-D-xylose + CO2 (R01384, EC 4.1.1.35). Catalysed by UDP-glucuronate decarboxylase: Mal15_29210.
(3) UDP-D-xylose <=> UDP-L-arabinose. Reaction R01473. No gene is listed for this step.

Further reactions
CDP-3,6-dideoxy-D-glucose <=> CDP-3,6-dideoxy-D-mannose (R04266, EC 5.1.3.10). Catalysed by CDP-paratose 2-epimerase: rfbE_1 (Mal15_05230), rfbE_2 (Mal15_28680).
UDP-N-acetyl-alpha-D-glucosamine => UDP-N-acetyl-2-amino-2-deoxy-D-glucuronate. UDP-N-acetyl-alpha-D-glucosamine + 2 NAD+ + H2O <=> UDP-N-acetyl-2-amino-2-deoxy-D-glucuronate + 2 NADH + 2 H+ (R00421, EC 1.1.1.136). Catalysed by UDP-N-acetyl-D-glucosamine dehydrogenase: wbpA (Mal15_08080).
UDP-N-acetyl-2-amino-2-deoxy-D-glucuronate => UDP-2-acetamido-2-deoxy-alpha-D-ribo-hex-3-uluronate. UDP-N-acetyl-2-amino-2-deoxy-D-glucuronate + NAD+ <=> UDP-2-acetamido-2-deoxy-alpha-D-ribo-hex-3-uluronate + NADH + H+ (R10140, EC 1.1.1.335). Catalysed by UDP-N-acetyl-2-amino-2-deoxyglucuronate dehydrogenase: pht4 (Mal15_56990).
myo-Inositol => D-Glucuronate. myo-Inositol + Oxygen <=> D-Glucuronate + H2O (R01184, EC 1.13.99.1). Catalysed by inositol oxygenase: Mal15_24300.
alpha-D-Galactose 1-phosphate => UDP-alpha-D-galactose. UDP-glucose + alpha-D-Galactose 1-phosphate <=> D-Glucose 1-phosphate + UDP-alpha-D-galactose (R00955, EC 2.7.7.12). Catalysed by UDPglucose--hexose-1-phosphate uridylyltransferase: galT (Mal15_52950).
UDP-N-acetyl-alpha-D-glucosamine <=> UDP-N-acetyl-D-mannosamine (R00420, EC 5.1.3.14). Catalysed by UDP-N-acetylglucosamine 2-epimerase (non-hydrolysing): wecB (Mal15_34230), wbpI (Mal15_35580).
UDP-glucose <=> UDP-alpha-D-galactose (R00291, EC 5.1.3.2). Catalysed by UDP-glucose 4-epimerase: galE_1 (Mal15_03840), Mal15_36330, strE (Mal15_61550).
D-Glucose 1-phosphate => ADP-glucose. ATP + D-Glucose 1-phosphate <=> Diphosphate + ADP-glucose (R00948, EC 2.7.7.27). Catalysed by glucose-1-phosphate adenylyltransferase: glgC_1 (Mal15_05970), glgC_2 (Mal15_60600).
GDP-mannose => GDP-D-mannuronate. GDP-mannose + H2O + 2 NAD+ <=> GDP-D-mannuronate + 2 NADH + 2 H+ (R00880, EC 1.1.1.132). Catalysed by GDP-mannose 6-dehydrogenase: algD (Mal15_36880).
alpha-D-Glucose 6-phosphate <=> D-Fructose 6-phosphate (R13199, EC 5.3.1.9). Catalysed by glucose-6-phosphate isomerase: pgi_1 (Mal15_06040).
D-Fructose => D-Fructose 6-phosphate. ATP + D-Fructose <=> ADP + D-Fructose 6-phosphate (R00760, EC 2.7.1.4). Catalysed by fructokinase: frlD (Mal15_44580).

Modules complete in this genome
CMP-KDO biosynthesis, ribulose-5P => CMP-KDO (M00063)
UDP-Glc biosynthesis, Glc => UDP-Glc (M00549)
GDP-L-Fuc biosynthesis, GDP-Man => GDP-L-Fuc (M01016)
UDP-GlcA/GalA biosynthesis, UDP-Glc => UDP-GlcA => UDP-GalA (M00999)
GDP-Man biosynthesis, Fru-6P => GDP-Man (M01000)
